Carbon fixation pathways in prokaryotes in Chlamydia trachomatis F/SW4
Subsystem of Path2Models BMID000000142447, a genome-scale metabolic model of Chlamydia trachomatis F/SW4. It holds 14 reactions and 19 genes.
The model assigns no subsystems; reactions are grouped by the KEGG pathway of their KEGG reaction, so a group may be only a fragment of its pathway. Arrows are two-way because the pipeline did not curate directions.

1. Succinate:CoA ligase (ADP-forming) (MNXR4958_i), EC 6.2.1.4, 6.2.1.5
   ADP + phosphate + succinyl-CoA(5-) <=> CoA + succinate(2-) + ATP  (intracellular)
   Genes: FSW4_8361 or FSW4_8371
   KEGG R00405

2. succinyl-CoA:malate CoA-transferase (MNXR14596_i), EC 2.8.3.-
   succinyl-CoA(5-) + (S)-malate <=> (S)-malyl-CoA + succinate(2-)  (intracellular)
   Genes: FSW4_8361 or FSW4_8371
   KEGG R00406

3. (S)-malate hydro-lyase (fumarate-forming) (MNXR2338_i), EC 4.2.1.2
   H2O + fumarate(2-) <=> (S)-malate  (intracellular)
   Genes: FSW4_8711
   KEGG R01082

4. (S)-malate:NAD+ oxidoreductase (MNXR3464_i), EC 1.1.1.299, 1.1.1.37, 1.1.1.38
   H(+) + NADH(2-) + oxaloacetate <=> NAD(+) + (S)-malate  (intracellular)
   Genes: FSW4_3811
   KEGG R00342

5. 5-methyltetrahydrofolate:NAD+ oxidoreductase (MNXR3644_i), EC 1.5.1.20
   H(+) + NADH(2-) + (6R)-5,10-methylenetetrahydrofolate <=> 5-methyltetrahydrofolate(2-) + NAD(+)  (intracellular)
   KEGG R07168

6. Acetyl-CoA:carbon-dioxide ligase (ADP-forming) (MNXR358_i), EC 6.4.1.2
   H(+) + malonyl-CoA(5-) + ADP + phosphate <=> acetyl-CoA(4-) + ATP + bicarbonate  (intracellular)
   Genes: FSW4_1241 or FSW4_1251 or FSW4_2671 or FSW4_2951
   KEGG R00742

7. pyruvate:ferredoxin 2-oxidoreductase (CoA-acetylating) (MNXR56605_i), EC 1.2.7.-, 1.2.7.1
   H(+) + CO(2) + reduced ferredoxin + acetyl-CoA(4-) <=> CoA + oxidized ferredoxin + pyruvate  (intracellular)
   Genes: FSW4_2471 or FSW4_2481 or FSW4_2491 or FSW4_5671
   KEGG R01196

8. 2-oxoglutarate:ferredoxin oxidoreductase (decarboxylating) (MNXR3972_i), EC 1.2.7.3
   2 H(+) + CO(2) + 2 reduced ferredoxin + succinyl-CoA(5-) <=> CoA + 2 oxidized ferredoxin + 2-oxoglutarate  (intracellular)
   Genes: FSW4_0551 or FSW4_0561 or FSW4_4061 or FSW4_5671
   KEGG R01197

9. ATP:pyruvate,water phosphotransferase (MNXR4414_i), EC 2.7.9.2
   H2O + pyruvate + ATP <=> 2 H(+) + AMP + phosphoenolpyruvate + phosphate  (intracellular)
   Genes: FSW4_3361
   KEGG R00199

10. phosphate:oxaloacetate carboxy-lyase (adding phosphate;phosphoenolpyruvate-forming) (MNXR4381_i), EC 4.1.1.31
   H(+) + oxaloacetate + phosphate <=> CO(2) + H2O + phosphoenolpyruvate  (intracellular)
   Genes: FSW4_7221
   KEGG R00345

11. 5,10-methylenetetrahydrofolate:NADP+ oxidoreductase (MNXR3642_i), EC 1.5.1.5
   (6R)-5,10-methylenetetrahydrofolate + NADP(+) <=> (6R)-5,10-methenyltetrahydrofolate + NADPH  (intracellular)
   Genes: FSW4_0791 or MetaCyc_GJU4_82_MONOMER
   KEGG R01220

12. 5,10-Methenyltetrahydrofolate 5-hydrolase (decyclizing) (MNXR3641_i), EC 3.5.4.9, 6.3.4.3
   H2O + (6R)-5,10-methenyltetrahydrofolate <=> H(+) + 10-formyltetrahydrofolate(2-)  (intracellular)
   Genes: FSW4_0791 or MetaCyc_GJU4_82_MONOMER
   KEGG R01655

13. Formate:tetrahydrofolate ligase (ADP-forming) (MNXR2319_i), EC 3.5.4.9, 6.3.4.3
   ATP + formate + (6S)-5,6,7,8-tetrahydrofolate <=> 10-formyltetrahydrofolate(2-) + ADP + phosphate  (intracellular)
   KEGG R00943

14. citrate hydro-lyase (cis-aconitate-forming) (MNXR443_i), EC 4.2.1.3, 4.2.1.4
   H2O + cis-aconitate(3-) <=> citrate  (intracellular)
   KEGG R01325

Genes: FSW4_8361, FSW4_8371, FSW4_8711, FSW4_3811, FSW4_1241, FSW4_1251, FSW4_2671, FSW4_2951, FSW4_0791, MetaCyc_GJU4_82_MONOMER, FSW4_2471, FSW4_2481, FSW4_2491, FSW4_5671, FSW4_7221, FSW4_3361, FSW4_0551, FSW4_0561, FSW4_4061